Amino sugar and nucleotide sugar metabolism in Saccharomyces cerevisiae S288C
Subsystem of Model Exported from COBRA Toolbox (hongzhonglu/yeast_GEM_multi_omics_analysis), a genome-scale metabolic model of Saccharomyces cerevisiae S288C. It holds 6 reactions and 9 genes.

1. glucosamine-6-phosphate deaminase
   alpha-D-glucosamine 6-phosphate + H2O -> ammonium + D-fructose 6-phosphate  (cytoplasm)

2. UDP-N-acetylglucosamine diphosphorylase
   H+ + N-acetyl-alpha-D-glucosamine 1-phosphate + UTP <-> diphosphate + UDP-N-acetyl-alpha-D-glucosamine  (cytoplasm)
   Genes: QRI1 [YDL103C]

3. chitin synthase
   UDP-N-acetyl-alpha-D-glucosamine -> chitin + H+ + UDP  (cytoplasm)
   Genes: CHS3 [YBR023C] or CHS2 [YBR038W] or CHS1 [YNL192W]

4. [1,4-(N-Acetyl-beta-D-glucosaminyl)]n glycanohydrolase
   chitin + H2O <-> N-Acetyl-D-glucosamine  (cytoplasm)
   Genes: CTS2 [YDR371W] or CTS1 [YLR286C]
   Note: added after new annotation (PR #142)

5. NADH:ferricytochrome-b5 oxidoreductase
   NADH + 2 Ferricytochrome b5 <-> H+ + NAD + 2 Ferrocytochrome b5  (cytoplasm)
   Genes: CBR1 [YIL043C] or PGA3 [YML125C]
   Note: added after new annotation (PR #142)

6. NADH-cytochrome b5 reductase 1 (EC 1.6.2.2) (Microsomal cytochrome b reductase) (P35)
   NADH + 2 Ferricytochrome b5 <-> H+ + NAD + 2 Ferrocytochrome b5  (cytoplasm)
   Genes: CBR1 [YIL043C] or MCR1 [YKL150W] or PGA3 [YML125C]
   Note: added after new annotation (PR #142)